Cardiolipin Biosynthesis CL(20:4(5Z,8Z,11Z,14Z)/14:0/18:1(9Z)/16:0) (SMP0229216)

Organism: Homo sapiens
Category: Metabolite Pathway / Metabolic

Reactions among these elements
1. Dihydroxyacetone phosphate + NADH => Glycerol 3-phosphate + NAD; enzyme: Glycerol-3-phosphate dehydrogenase [NAD(+)], cytoplasmic (GPD1)
2. Arachidonyl-CoA + Glycerol 3-phosphate => Coenzyme A + LysoPA(20:4(5Z,8Z,11Z,14Z)/0:0); enzyme: Glycerol-3-phosphate acyltransferase (GPAM)

Proteins
Glycerol-3-phosphate dehydrogenase [NAD(+)], cytoplasmic (GPD1, P21695); 1-Acyl-sn-glycerol-3-phosphate acyltransferase epsilon (AGPAT5, Q9NUQ2); Phosphatidate cytidylyltransferase 2 (CDS2, O95674); CDP-diacylglycerol--glycerol-3-phosphate 3-phosphatidyltransferase, mitochondrial (PGS1, Q32NB8); Phosphatidylglycerophosphatase and protein-tyrosine phosphatase 1 (PTPMT1, Q8WUK0); Cardiolipin synthase (CRLS1, Q9UJA2); Glycerol-3-phosphate acyltransferase

Genes in the diagram
GPAM

Metabolites
Arachidonyl-CoA; CDP-DG(18:1(9Z)/16:0); Coenzyme A; Cytidine monophosphate; Cytidine triphosphate; Dihydroxyacetone phosphate; Glycerol 3-phosphate; Hydrogen Ion; LysoPA(20:4(5Z,8Z,11Z,14Z)/0:0); NAD; NADH; PA(20:4(5Z,8Z,11Z,14Z)/14:0); PG(16:0/16:0); Phosphate; Pyrophosphate; Tetradecanoyl-CoA ; Water

Summary
Cardiolipin (CL) is an important component of the inner mitochondrial membrane where it constitutes about 20% of the total lipid composition. It is essential for the optimal function of numerous enzymes that are involved in mitochondrial energy metabolism (Wikipedia). Cardiolipin biosynthesis occurs mainly in the mitochondria, but there also exists an alternative synthesis route for CDP-diacylglycerol that takes place in the endoplasmic reticulum. This second route may supplement this pathway. All membrane-localized enzymes are coloured dark green in the image. First, dihydroxyacetone phosphate (or glycerone phosphate) from glycolysis is used by the cytosolic enzyme glycerol-3-phosphate dehydrogenase [NAD(+)] to synthesize sn-glycerol 3-phosphate. Second, the mitochondrial outer membrane enzyme glycerol-3-phosphate acyltransferase esterifies an acyl-group to the sn-1 position of sn-glycerol 3-phosphate to form 1-acyl-sn-glycerol 3-phosphate (lysophosphatidic acid or LPA). Third, the enzyme 1-acyl-sn-glycerol-3-phosphate acyltransferase converts LPA into phosphatidic acid (PA or 1,2-diacyl-sn-glycerol 3-phosphate) by esterifying an acyl-group to the sn-2 position of the glycerol backbone. PA is then transferred to the inner mitochondrial membrane to continue cardiolipin synthesis. Fourth, magnesium-dependent phosphatidate cytidylyltransferase catalyzes the conversion of PA into CDP-diacylglycerol. Fifth, CDP-diacylglycerol--glycerol-3-phosphate 3-phosphatidyltransferase synthesizes phosphatidylglycerophosphate (PGP). Sixth, phosphatidylglycerophosphatase and protein-tyrosine phosphatase dephosphorylates PGP to form phosphatidylglycerol (PG). Last, cardiolipin synthase catalyzes the synthesis of cardiolipin by transferring a phosphatidyl group from a second CDP-diacylglycerol to PG. It requires a divalent metal cation cofactor.

References
PMID 16678169, PMID 21173190, PMID 22409430, PMID 16460752, PMID 24549054, PMID 7772607, PMID 14702039, PMID 17974005